SRR9205695.asm1 (Gibbons-Lab/2021_microbiome_course_data): Carbohydrate Metabolism
Organism: an organism or community that the file does not name
3 reactions and 2 genes.
The model file names no subsystems; reactions are grouped by the subsystem or pathway that their identifiers have in BiGG, VMH, KEGG or MetaCyc, so a group may be only a fragment of its pathway.

1. Acetate CoA ligase AMP-forming
   Acetate + ATP -> Acetyl adenylate + Diphosphate  (cytosol)
   Genes: k141_4_173

2. Acetyl adenylate CoA ligase AMP-forming
   Acetyl adenylate + CoA <-> Acetyl-CoA + AMP  (cytosol)
   Genes: k141_4_173

3. Aldose 1-epimerase, EC 5.1.3.3
   Alpha D-glucose <-> D-Glucose  (cytosol)
   Genes: k141_33_22